The Consensus Genome-Scale Metabolic Model of Kluyveromyces marxianus (LabFisUFV/KmarxianusEthanol): Sphingolipid metabolism
Organism: Kluyveromyces marxianus
18 reactions and 18 genes.

reaction | equation | compartment | EC | gene rule | PMID
dihydroceramide[m]+2 ferrocytochrome b5[m]+2 H+[m]+oxygen[m]<=>2 ferricytochrome b5[m]+2 H2O[m]+N-acylsphingosine[m] | dihydroceramide + 2 ferrocytochrome b5 + 2 H+ + oxygen <=> 2 ferricytochrome b5 + 2 H2O + N-acylsphingosine | mitochondrion | 1.14.-.- | dsd1 | -
Palmitoyl-CoA:L-serine C-palmitoyltransferase (decarboxylating) | L-serine + palmitoyl-CoA => 3-ketosphinganine + carbon dioxide + coenzyme A | cytoplasm | 2.3.1.50 | LCB1 or LCB2 | -
Sphinganine:NADP+ 3-oxidoreductase | 3-ketosphinganine + H+ + NADPH => NADP(+) + sphinganine | cytoplasm | 1.1.1.102 | TSC10 | -
ATP:sphinganine 1-phosphotransferase | ATP + sphinganine => ADP + H+ + sphinganine 1-phosphate | cytoplasm | 2.7.1.91 | LCB5 | -
3-sn-phosphatidate phosphohydrolase | H2O + sphinganine 1-phosphate => phosphate + sphinganine | cytoplasm | 3.1.3.4, 3.1.3.- | DPP1 or LCB3 or LPP1 or PAH1 | -
acyl-CoA:sphingosine N-acyltransferase | acyl-CoA + sphinganine => coenzyme A + dihydroceramide | cytoplasm | 2.3.1.24 | LAG1 or lag1 | -
N-acylsphingosine amidohydrolase | dihydroceramide + H2O => fatty acid + sphinganine | cytoplasm | 3.5.1.23 | YDC1 | -
Sphinganine, NADPH: oxygen oxidoreductase (4-hydroxylating) | H+ + NADPH + oxygen + sphinganine => H2O + NADP(+) + phytosphingosine | cytoplasm | - | SUR2 | -
Dihydroceramide, NADPH: oxygen oxidoreductase (4-hydroxylating) | dihydroceramide + H+ + NADPH + oxygen => H2O + NADP(+) + phytoceramide | cytoplasm | - | SUR2 | -
Phytoceramide amidohydrolase | H2O + phytoceramide => fatty acid + phytosphingosine | cytoplasm | 3.5.1.23 | YDC1 | -
beta-D-Galactosyl-1,4-beta-D-glucosylceramide galactohydrolase | beta-D-galactosyl-(1->4)-beta-D-glucosyl-(1<->1)-ceramide + H2O => beta-D-glucosyl-(1<->1)-ceramide + D-galactose | cytoplasm | 3.2.1.23 | LAC4 | -
Sulfatide sulfohydrolase; | H2O + sulfatide => galactosylceramide + H+ + sulphate | cytoplasm | 3.1.6.1, 3.1.6.8 | KLMA_60006 or KLMA_80180 | -
3-sn-phosphatidate phosphohydrolase | ceramide 1-phosphate + H2O => N-acylsphingosine + phosphate | cytoplasm | 3.1.3.4, 3.1.3.- | DPP1 or LPP1 or PAH1 | -
N-Acylsphingosine amidohydrolase | H2O + N-acylsphingosine => fatty acid + sphingosine | cytoplasm | 3.5.1.23 | YDC1 | -
ATP:sphingosine 1-phosphotransferase; | ATP + sphingosine => ADP + H+ + sphingosine 1-phosphate | cytoplasm | 2.7.1.91 | LCB5 | -
sphingosine-1-phosphate palmitaldehyde-lyase (phosphoethanolamine-forming) | H+ + sphingosine 1-phosphate => hexadecenal + O-phosphoethanolamine | cytoplasm | 4.1.2.27, 4.1.2.- | DPL1 | -
3-sn-phosphatidate phosphohydrolase | H2O + sphingosine 1-phosphate => phosphate + sphingosine | cytoplasm | 3.1.3.4, 3.1.3.- | DPP1 or LPP1 or PAH1 | -
UDP-glucose:N-acylsphingosine D-glucosyltransferase | N-acylsphingosine + UDP-D-glucose => beta-D-glucosyl-(1<->1)-ceramide + H+ + UDP | cytoplasm | 2.4.1.80 | ugcgb | -